Reactions with no subsystem in Mycobacterium tuberculosis H37Rv
Subsystem of Published model iNJ661m, a genome-scale metabolic model of Mycobacterium tuberculosis H37Rv. It holds 24 reactions and 23 genes.

reaction | equation | compartment | EC | gene rule | PMID
acetyl CoA carboxylase reversible reaction | Acetyl-CoA + ATP + Bicarbonate <=> ADP + H + Malonyl-CoA + Phosphate | cytoplasm | - | (accD3 [Rv0904c] and accD5 [Rv3280]) or (accD5 [Rv3280] and accE5 [Rv3281]) | -
aldehyde dehydrogenase phenylacetaldehyde NAD | H2O + Nicotinamide-adenine-dinucleotide + Phenylacetaldehyde => 2 H + Nicotinamide-adenine-dinucleotide-reduced + Phenylacetic-acid | cytoplasm | - | aldC [Rv2858c] | -
glutamate dehydrogenase NAD | L-Glutamate + H2O + Nicotinamide-adenine-dinucleotide <=> 2-Oxoglutarate + H + Nicotinamide-adenine-dinucleotide-reduced + Ammonium | cytoplasm | - | gdh [Rv2476c] | -
Citrate lyase reversible | Citrate <=> Acetate + Oxaloacetate | cytoplasm | - | citE [Rv2498c] or Rv2075c | -
Methylcitrate synthase | H2O + Oxaloacetate + Propanoyl-CoA => Coenzyme-A + H + Methylcitrate | cytoplasm | - | prpC [Rv1131] | -
Methylcitrate dehydratase | Methylcitrate <=> Methylisocitrate | cytoplasm | - | acn [Rv1475c] and prpD [Rv1130] | -
2-methylisocitrate lyase | Methylisocitrate => Pyruvate + Succinate | cytoplasm | - | aceAa [Rv1915] or icl1 [Rv0467] | -
4 carboxymuconolactone decarboxylase | 2-Carboxy-2-5-dihydro-5-oxofuran-2-acetate => 5-Oxo-4-5-dihydrofuran-2-acetate + CO2 + H | cytoplasm | 4.1.1.44 | Rv0771 | -
dethiobiotin synthase | ATP + CO2 + 7-8-Diaminononanoate <=> ADP + Dethiobiotin + 3 H + Phosphate | cytoplasm | - | bioD [Rv1570] | -
3 dehydroquinate dehydratase | 3-Dehydroquinate <=> 3-Dehydroshikimate + H2O | cytoplasm | - | aroD [Rv2537c] | -
Ech hydrogenase no electron transport | 2 ferredoxin-oxidized-24Fe-4S + H2 <=> 2 ferredoxin-reduced-24Fe-4S + 2 H | cytoplasm | - | - | -
Glutamine fructose 6 phosphate transaminase | D-Fructose-6-phosphate + L-Glutamine <=> D-Glucosamine-6-phosphate + L-Glutamate | cytoplasm | - | glmS [Rv3436c] | -
biomass composition for Mycobacterium tuberculosis v 01   60 atp | 0.001681 acyl-phosphatidylinositol-mannoside-tuberculosis + 0.001488 acyl-phosphatidylinositol-mannoside-di-mannose-tuberculosis + 0.001335 acyl-phosphatidylinositol-mannoside-tri-mannose-tuberculosis + 0.001211 acyl-phosphatidylinositol-mannoside-tetra-mannose-tuberculosis + 0.001274 di-acyl-phosphatidylinositol-mannoside-di-mannose-tuberculosis + 0.002076 phosphatidylinositol-mannoside-tuberculosis + 0.00179 phosphatidylinositol-mannoside-di-mannose-tuberculosis + 0.001573 phosphatidylinositol-mannoside-tri-mannose-tuberculosis + 0.001403 phosphatidylinositol-mannoside-tetra-mannose-tuberculosis + 0.001266 phosphatidylinositol-mannoside-penta-mannose-tuberculosis + 0.001154 phosphatidylinositol-mannoside-hexa-mannose-tuberculosis + 0.230181 N-Acetyl-D-glucosamine-1-phosphate + 0.405957 L-Alanine + 0.139026 AMP + 0.000731 arabinan-arabinofuranose-galactofuranosyl-30-rhamanosyl-N-acetylglucosamyl-undecaprenyl-diphosphate-M-tb + 0.015676 Arachidic-acid + 0.120416 L-Arginine + 0.047699 L-Asparagine + 0.120308 L-Aspartate + 60 ATP + 0.005859 cardiolipin-dihexadecanoyl-dimethylstearoyl + 0.250951 CMP + 0.022 L-Cysteine + 0.003492 dAMP + 0.006663 dCMP + 1e-06 decaprenylphosphoryl-beta-D-arabinofuranose + 1e-06 decaprenylphosphoryl-beta-D-5-phosphoribose + 0.006659 dGMP + 1e-06 7-8-Dihydrofolate + 0.003653 dTMP + 0.001498 iron-III-chelated-carboxymycobactin-T-R8-carbon-final-carbon-is-carboxyl-group + 1e-06 FMN + 0.055474 D-Galactose + 1e-06 D-Glucosamine-6-phosphate + 0.163152 D-Glucose + 0.05812 L-Glutamine + 0.090007 L-Glutamate + 0.335808 Glycine + 0.025359 Glycerol + 0.243651 GMP + 60 H2O + 0.235152 Hexadecanoate-n-C160 + 0.01094 Hexadecenoate-n-C161 + 0.058352 hexacosanoate-n-C260 + 0.040617 L-Histidine + 1e-06 Hydroxymethylbilane + 0.087731 L-Isoleucine + 1e-06 potassium + 0.003338 keto-mycolate-2-cyclopropanated-rings + 0.204706 L-Leucine + 0.03909 L-Lysine + 0.095065 D-Mannose + 0.00784 methyl-behenic-acid + 0.001402 mycobactin-S + 0.034889 L-Methionine + 0.001184 phenolic-glycolipid-Mtb + 0.003291 keto-mycolate-1-cyclopropanated-rings + 0.003365 methoxy-mycolate-1-cyclopropanated-ring + 0.095802 10-methylstearic-acid + 1e-06 Menaquinol-8 + 0.011003 mycolate-2-cyclopropanated-rings + 1e-06 Sodium + 1e-06 Nicotinamide-adenine-dinucleotide + 1e-06 Nicotinamide-adenine-dinucleotide-phosphate + 0.034837 octadecanoate-n-C180 + 0.009849 octadecenoate-n-C181 + 0.006798 1-2-sn-glycerol-3-phosphate + 0.00724 1-2-dihexadecanoyl-sn-glycerol-3-phosphate + 0.006407 1-2-sn-glycerol-3-phosphate + 1e-06 Pantetheine-4-phosphate + 0.001251 penta-acyl-trehalose + 0.000273 phthiocerol-dimycocerosate-A-Mtb + 0.004061 phosphatidylethanolamine-dihexadecanoyl-n-C160 + 0.01885 peptidoglycan-subunit-for-Mycobacterium-tuberculosis + 0.01885 peptidoglycan-subunit-for-Mycobacterium-tuberculosis + 0.00613 Phosphatidylglycerol-hexadecanoyl-methylstearoyl + 0.006487 Phosphatidylglycerol-dihexadecanoyl-n-C160 + 0.00581 Phosphatidylglycerol-dimethylstearoyl-C190 + 0.006453 phenol-palmitic-acid + 0.048102 L-Phenylalanine + 1e-06 Protoheme + 0.000263 phenol-phthiocerol-dimycocerosate-Mtb + 0.138034 L-Proline + 1e-06 Quinolinate + 0.021723 D-Ribose + 1e-06 Riboflavin + 0.143397 L-Serine + 0.001137 sulfonated-tetra-acyl-trehalose + 0.001176 tetra-acyl-trehalose + 1e-06 5-6-7-8-Tetrahydrofolate + 1e-06 Thiamin + 0.135712 L-Threonine + 0.001106 tetramycolyl-hexaarabinoside-tdm1-tdm2-tre-Mtb + 0.0011 tetramycolyl-hexaarabinoside-tdm1-tdm3-tre-Mtb + 0.001104 tetramycolyl-hexaarabinoside-tdm1-tdm4-tre-Mtb + 0.001097 tetramycolyl-hexaarabinoside-tdm2-tdm3-tre-Mtb + 0.006491 alpha-alpha-Trehalose-6-phosphate + 0.00797 Trehalose + 0.006474 trehalose-2-sulfate + 0.020124 L-Tryptophan + 0.012193 tetradecanoate-n-C140 + 0.031756 L-Tyrosine + 0.001008 Undecaprenyl-diphospho-N-acetylmuramoyl-N-acetylglucosamine-L-alanyl-D-glutamyl-L-lysyl-D-alanyl-D-alanine + 0.001008 Undecaprenyl-diphospho-N-acetylmuramoyl-N-acetylglucosamine-L-alanyl-gamma-D-glutamyl-L-lysyl-D-alanyl-D-alanine + 0.000986 Undecaprenyl-diphospho-N-acetylmuramoyl-N-acetylglucosamine-L-ala-D-glu-meso-2-6-diaminopimeloyl-D-ala-D-ala + 0.002793 UDP-N-acetylmuramate + 1e-06 Undecaprenyl-diphosphate + 0.000977 Undecaprenyl-diphospho-N-glycolylmuramoyl-N-acetylglucosamine-L-ala-D-glu-meso-2-6-diaminopimeloyl-D-ala-D-ala + 0.131604 UMP + 0.205827 L-Valine => 60 ADP + 60 H + 60 Phosphate | cytoplasm | - | - | -
acetohydroxy acid isomeroreductase | S-2-Acetolactate + H + Nicotinamide-adenine-dinucleotide-phosphate-reduced => R-2-3-Dihydroxy-3-methylbutanoate + Nicotinamide-adenine-dinucleotide-phosphate | cytoplasm | - | ilvC [Rv3001c] | -
ketol acid reductoisomerase 2 Aceto 2 hydroxybutanoate | S-2-Aceto-2-hydroxybutanoate + H + Nicotinamide-adenine-dinucleotide-phosphate-reduced => R-2-3-Dihydroxy-3-methylpentanoate + Nicotinamide-adenine-dinucleotide-phosphate | cytoplasm | - | ilvC [Rv3001c] | -
NAPRTase rev | H + Nicotinate + 5-Phospho-alpha-D-ribose-1-diphosphate <=> Nicotinate-D-ribonucleotide + Diphosphate | cytoplasm | - | pncB2 [Rv0573c] | -
nicotinate nucleotide adenylyltransferase | ATP + H + Nicotinate-D-ribonucleotide => Deamino-NAD + Diphosphate | cytoplasm | - | nadD [Rv2421c] | -
Phosphoadenosine phosphosulfate reductase | 3-Phosphoadenylyl-sulfate + Reduced-thioredoxin <=> 2 H + Adenosine-3-5-bisphosphate + Sulfite + Oxidized-thioredoxin | cytoplasm | - | cysH [Rv2392] | -
Polyphosphate glucokinase reversible | D-Glucose + Phosphate <=> D-Glucose-6-phosphate + H2O | cytoplasm | - | ppgK [Rv2702] | -
1 5 phosphoribosyl 5 5 phosphoribosylamino methylideneamino imidazole 4 carboxamide isomerase irreversible | 1-5-Phosphoribosyl-5-5-phosphoribosylamino-methylideneaminoimidazole-4-carboxamide => 5-5-phospho-1-deoxyribulos-1-ylamino-methylideneamino-1-5-phosphoribosyl-imidazole-4-carboxamide | cytoplasm | - | hisA [Rv1603] | -
L ribulokinase L ribulose  reversible | ATP + L-Ribulose <=> ADP + H + L-Ribulose-5-phosphate | cytoplasm | - | - | -
thiamine phosphate kinase | ATP + Thiamin-monophosphate <=> ADP + Thiamine-diphosphate | cytoplasm | - | thiL [Rv2977c] | -
Pimeloyl-CoA synthesis | 4 Acetyl-CoA + H2O => CO2 + 3 Coenzyme-A + H + Pimeloyl-CoA | cytoplasm | - | - | -
S-Adenosyl-4-methylthio-2-oxobutanoate conversion | 2 S-Adenosyl-4-methylthio-2-oxobutanoate + 2 Ammonium => 2 S-Adenosyl-L-methionine + O2 | cytoplasm | - | - | -

Genes: accD3, accD5, accE5, aldC, citE, Rv2075c, Rv0771, bioD, aroD, glmS, gdh, ilvC, pncB2, nadD, cysH, ppgK, hisA, thiL, prpC, acn, prpD, aceAa, icl1